Burkholderia.gladioli_3_model (LanCong07/maize): Alternate Carbon and Nitrogen source, Amines and Polyamines Metabolism
Organism: Burkholderia gladioli
4 reactions and 2 genes.
The model file names no subsystems; reactions are grouped by the subsystem or pathway that their identifiers have in BiGG, VMH, KEGG or MetaCyc, so a group may be only a fragment of its pathway.

1. Creatinase (CREAT)
   Creatine cytosol + H2O → Sarcosine + Urea  (cytosol)

2. Dimethylglycine dehydrogenase (DMGDH2)
   N,N-Dimethylglycine + H2O + NAD+ ⇌ Formaldehyde + H+ + NADH + Sarcosine  (cytosol)

3. Sarcosine oxidase  tetrahydrofolate dependent (SARCOX2)
   O2 + Sarcosine + 5,6,7,8-Tetrahydrofolate → Glycine + Hydrogen peroxide + 5,10-Methylenetetrahydrofolate  (cytosol)
   Genes: bin4_fa_43

4. Glycine betaine demethylase (GBDM)
   Glycine betaine + H2O + O2 → N,N-Dimethylglycine + Formaldehyde + Hydrogen peroxide  (cytosol)
   Genes: bin4_fa_24